Pathway: Sulfur cycle - Alicyclobacillus curvatus
KEGG pathway acur01320
Organism: Alicyclobacillus curvatus (Prokaryotes > Bacteria > Bacilli > Alicyclobacillus)
Genes are placed on KEGG's reference pathway by orthology. The organism may not use every step.
Class: Pathway map

Sulfur is one of the six most common chemical elements CHNOPS that constitute living organisms. This map shows a biogeochemical cycle of sulfur compounds and how different microorganisms are responsible for chemical transformations under different environments including atmospheric, hydrospheric and lithospheric environments. Details of chemical reactions and responsible enzymes are shown in map00920 for Sulfur metabolism. Here chemical transformations are represented by KEGG modules, including sulfur reduction from elemental sulfur to hydrogen sulfide by sulfur-reducing bacteria and archaea, sulfide oxidation from hydrogen sulfide to elemental sulfur by sulfur-oxidizing phototrophs, sulfur oxidataion from thiosulfate to sulfate by sulfur-oxidizing chemotrophs, dissimilatory sulfate reduction by sulfate-reducing bacteria and archaea, and assimilatory sulfate reduction by both prokaryotes and eukaryotes excluding animals.

Assimilatory sulfate reduction, sulfate => H2S (module M00176, complete in this genome):
Step 1: Sulfate => Adenylyl sulfate. ATP + Sulfate <=> Diphosphate + Adenylyl sulfate (R00529, EC 2.7.7.4). Catalysed by sulfate adenylyltransferase: sat (JZ785_24315), sat (JZ785_25830), sat (JZ785_26095).
Step 2: Adenylyl sulfate => 3'-Phosphoadenylyl sulfate. ATP + Adenylyl sulfate <=> ADP + 3'-Phosphoadenylyl sulfate (R00509, EC 2.7.1.25). Catalysed by adenylylsulfate kinase: cysC (JZ785_24310), cysC (JZ785_25835).
Step 3: 3'-Phosphoadenylyl sulfate => Sulfite. Thioredoxin + 3'-Phosphoadenylyl sulfate <=> Thioredoxin disulfide + Sulfite + Adenosine 3',5'-bisphosphate (R02021, EC 1.8.4.8). Catalysed by phosphoadenosine phosphosulfate reductase: JZ785_26090.
Step 4: Sulfite => Hydrogen sulfide. Hydrogen sulfide + 6 Oxidized ferredoxin + 3 H2O <=> Sulfite + 6 Reduced ferredoxin + 6 H+ (R00859, EC 1.8.7.1). Catalysed by sulfite reductase (ferredoxin): JZ785_26100.

Further reactions:
  Thiosulfate => Tetrathionate. 2 Thiosulfate + 2 Ferricytochrome c <=> Tetrathionate + 2 Ferrocytochrome c (R00029, EC 1.8.2.2). Catalysed by thiosulfate dehydrogenase: JZ785_13700.
  Hydrogen sulfide => L-Cysteine. O-Acetyl-L-serine + Hydrogen sulfide <=> L-Cysteine + Acetate (R00897, EC 2.5.1.47). Catalysed by cysteine synthase: cysK (JZ785_24855), cysK (JZ785_26070).
  Links Tetrathionate and Thiosulfate. Tetrathionate + 2 e- <=> 2 Thiosulfate (R10150). Catalysed by tetrathionate reductase subunit B: JZ785_04700.

Other genes on the map:
  JZ785_23980: hypothetical protein [K16936; EC 1.8.5.2]
  JZ785_23975: hypothetical protein [K16937; EC 1.8.5.2]

Modules complete in this genome:
  Cysteine biosynthesis, serine => cysteine (M00021)
  Assimilatory sulfate reduction, sulfate => H2S (M00176)
